Terpenoid backbone biosynthesis in Mobiluncus curtisii (strain ATCC 43063 / DSM 2711 / V125)
Subsystem of Path2Models BMID000000140715, a genome-scale metabolic model of Mobiluncus curtisii (strain ATCC 43063 / DSM 2711 / V125). It holds 18 reactions and 21 genes.
The model assigns no subsystems; reactions are grouped by the KEGG pathway of their KEGG reaction, so a group may be only a fragment of its pathway. Arrows are two-way because the pipeline did not curate directions.

1. 1-Deoxy-D-xylulose-5-phosphate pyruvate-lyase (carboxylating), EC 2.2.1.7
   H(+) + pyruvate + D-glyceraldehyde 3-phosphate <-> CO(2) + 1-deoxy-D-xylulose 5-phosphate(2-)  (intracellular)
   Genes: dxs [HMPREF0573_11769] or MetaCyc_GH17_1825_MONOMER

2. 1-Deoxy-D-xylulose-5-phosphate isomeroreductase, EC 1.1.1.267
   H(+) + NADPH + 1-deoxy-D-xylulose 5-phosphate(2-) <-> 2-C-methyl-D-erythritol 4-phosphate(2-) + NADP(+)  (intracellular)
   Genes: dxr [HMPREF0573_11344] or MetaCyc_GH17_1388_MONOMER

3. CTP: 2-C-Methyl-D-erythritol 4-phosphate cytidylyltransferase, EC 2.7.7.60
   H(+) + diphosphate(3-) + 4-CDP-2-C-methyl-D-erythritol(2-) <-> H(+) + 2-C-methyl-D-erythritol 4-phosphate(2-) + CTP(3-)  (intracellular)
   Genes: HMPREF0573_RS04005 [HMPREF0573_10813] or MetaCyc_GH17_845_MONOMER

4. dimethyallyl diphosphate:NADP+ oxidoreductase, EC 1.17.1.2
   Dimethylallyl diphosphate + H2O + NADP(+) <-> H(+) + NADPH + 1-hydroxy-2-methyl-2-(E)-butenyl 4-diphosphate  (intracellular)
   Genes: ispH [HMPREF0573_10790] or MetaCyc_GH17_822_MONOMER

5. (E)-4-hydroxy-3-methylbut-2-en-1-yl-diphosphate:oxidized ferredoxin oxidoreductase (hydrating), EC 1.17.7.1
   H(+) + 2-C-methyl-D-erythritol 2,4-cyclic diphosphate(2-) + 2 reduced ferredoxin <-> 2 oxidized ferredoxin + H2O + 1-hydroxy-2-methyl-2-(E)-butenyl 4-diphosphate  (intracellular)
   Genes: ispG [HMPREF0573_10176] or MetaCyc_GH17_183_MONOMER

6. R08210, EC 1.17.1.2
   Dimethylallyl diphosphate + H2O + NAD(+) <-> H(+) + NADH(2-) + 1-hydroxy-2-methyl-2-(E)-butenyl 4-diphosphate  (intracellular)
   Genes: ispH [HMPREF0573_10790]

7. isopentenyl-diphosphate:NAD(P)+ oxidoreductase, EC 1.17.1.2
   H2O + NADP(+) + Isopentenyl diphosphate <-> H(+) + NADPH + 1-hydroxy-2-methyl-2-(E)-butenyl 4-diphosphate  (intracellular)
   Genes: ispH [HMPREF0573_10790] or MetaCyc_GH17_822_MONOMER

8. isopentenyl-diphosphate:NAD+ oxidoreductase, EC 1.17.1.2
   H2O + NAD(+) + Isopentenyl diphosphate <-> H(+) + NADH(2-) + 1-hydroxy-2-methyl-2-(E)-butenyl 4-diphosphate  (intracellular)
   Genes: ispH [HMPREF0573_10790]

9. 2-trans,6-trans-farnesol:NADP+ 1-oxidoreductase, EC 1.1.1.216
   H(+) + (2E,6E)-farnesal + NADPH <-> (2E,6E)-farnesol + NADP(+)  (intracellular)

10. ATP:4-(Cytidine 5'-diphospho)-2-C-methyl-D-erythritol 2-phosphotransferase, EC 2.7.1.148
   H(+) + 4-CDP-2-C-methyl-D-erythritol 2-phosphate + ADP <-> 4-CDP-2-C-methyl-D-erythritol(2-) + ATP  (intracellular)
   Genes: HMPREF0573_RS02265 [HMPREF0573_10462] or MetaCyc_GH17_477_MONOMER

11. 2-Phospho-4-(cytidine 5'-diphospho)-2-C-methyl-D-erythritol CMP-lyase (cyclizing), EC 4.6.1.12
   4-CDP-2-C-methyl-D-erythritol 2-phosphate <-> 2-C-methyl-D-erythritol 2,4-cyclic diphosphate(2-) + CMP  (intracellular)
   Genes: ispF [HMPREF0573_10846] or MetaCyc_GH17_878_MONOMER

12. Isopentenyl-diphosphate delta3-delta2-isomerase, EC 5.3.3.2
   Dimethylallyl diphosphate <-> Isopentenyl diphosphate  (intracellular)

13. GPPSYN-RXN, EC 2.5.1.1, 2.5.1.10, 2.5.1.29
   Dimethylallyl diphosphate + Isopentenyl diphosphate <-> Geranyl diphosphate + diphosphate(3-)  (intracellular)
   Genes: HMPREF0573_RS08775 [HMPREF0573_11795]

14. Z-farnesyl diphosphate synthase, EC 2.5.1.68
   3 H(+) + Geranyl diphosphate + Isopentenyl diphosphate <-> diphosphate(3-) + (2Z,6E)-Farnesyl diphosphate  (intracellular)
   Genes: uppS [HMPREF0573_10797]

15. Geranyl-diphosphate:isopentenyl-diphosphate geranyltrans-transferase, EC 2.5.1.1, 2.5.1.10, 2.5.1.29
   Geranyl diphosphate + Isopentenyl diphosphate <-> diphosphate(3-) + Farnesyl diphosphate  (intracellular)
   Genes: HMPREF0573_RS08775 [HMPREF0573_11795]

16. (2E,6E)-farnesyl-diphosphate:isopentenyl-diphosphate cistransferase (adding 8 isopentenyl units), EC 2.5.1.31
   Farnesyl diphosphate + 8 Isopentenyl diphosphate <-> 8 diphosphate(3-) + Undecaprenyl diphosphate  (intracellular)
   Genes: uppS [HMPREF0573_11495] or MetaCyc_GH17_829_MONOMER or MetaCyc_GH17_1542_MONOMER

17. trans,trans-Farnesyl-diphosphate:isopentenyl-diphosphate farnesyltranstransferase, EC 2.5.1.29
   Farnesyl diphosphate + Isopentenyl diphosphate <-> diphosphate(3-) + Geranylgeranyl diphosphate  (intracellular)
   Genes: HMPREF0573_RS08775 [HMPREF0573_11795] or MetaCyc_GH17_1851_MONOMER

18. (2E,6E)-farnesyl-diphosphate:isopentenyl-diphosphate farnesyltranstransferase (adding 4 isopentenyl units), EC 2.5.1.30
   Farnesyl diphosphate + 4 Isopentenyl diphosphate <-> 4 diphosphate(3-) + all-trans-Heptaprenyl diphosphate  (intracellular)
   Genes: HMPREF0573_RS04945 [HMPREF0573_11006] or MetaCyc_GH17_1041_MONOMER

Genes: dxs, MetaCyc_GH17_1825_MONOMER, dxr, MetaCyc_GH17_1388_MONOMER, HMPREF0573_RS04005, MetaCyc_GH17_845_MONOMER, HMPREF0573_RS02265, MetaCyc_GH17_477_MONOMER, ispF, MetaCyc_GH17_878_MONOMER, ispG, MetaCyc_GH17_183_MONOMER, ispH, MetaCyc_GH17_822_MONOMER, HMPREF0573_RS08775, uppS, MetaCyc_GH17_829_MONOMER, MetaCyc_GH17_1542_MONOMER, MetaCyc_GH17_1851_MONOMER, HMPREF0573_RS04945, MetaCyc_GH17_1041_MONOMER